# Carbapenem biosynthesis - Mycobacterium tuberculosis CCDC5079
KEGG pathway mte00332
Organism: Mycobacterium tuberculosis CCDC5079 (Prokaryotes > Bacteria > Actinomycetota > Mycobacterium)
The steps and any description are KEGG's general ones. This genome's genes are matched to them by orthology.
Class: Metabolism > Biosynthesis of other secondary metabolites

Reactions:
  L-Glutamate => L-Glutamyl 5-phosphate. ATP + L-Glutamate <=> ADP + L-Glutamyl 5-phosphate (R00239, EC 2.7.2.11). Catalysed by glutamate 5-kinase: CCDC5079_2253.
  L-Glutamyl 5-phosphate => L-Glutamate 5-semialdehyde. L-Glutamate 5-semialdehyde + Orthophosphate + NADP+ <=> L-Glutamyl 5-phosphate + NADPH + H+ (R03313, EC 1.2.1.41). Catalysed by glutamate-5-semialdehyde dehydrogenase: CCDC5079_2244.
